urate conversion to allantoin I in an organism or community that the file does not name
Subsystem of Ectocarpus_Saccharina_orthofinder (natJimenez/eukaryo_methods), a genome-scale metabolic model of an organism or community that the file does not name. It holds 3 reactions and 4 genes.

1. factor-independent urate hydroxylase
   oxygen + urate + H2O => hydrogen peroxide + (S)-5-hydroxyisourate  (cytosol)
   Genes: (CBN74992.1) or (CBN76198.1)

2. 5-hydroxyisourate hydrolase
   H2O + (S)-5-hydroxyisourate => (S)-2-oxo-4-hydroxy-4-carboxy-5-ureidoimidazoline + H+  (cytosol)
   Genes: (CBJ30836.1) or (CBJ28874.1)

3. 5-hydroxy-2-oxo-4-ureido-2,5-dihydro-1H imidazole-5-carboxylate decarboxylase
   H+ + (S)-2-oxo-4-hydroxy-4-carboxy-5-ureidoimidazoline => CO2 + (S)-(+)-allantoin  (cytosol)
   Genes: CBJ28874.1

Genes: CBJ30836.1, CBJ28874.1, CBN74992.1, CBN76198.1